B_producta (DriesClose/Validation-PaRMMoSaHN): CDP-6-deoxy-D-gulose biosynthesis
Organism: an organism or community that the file does not name
5 reactions and 5 genes.

1. alpha-D-Glucose 1-phosphate 1,6-phosphomutase, EC 5.4.2.2, 2.7.5.1
   Glucose-1-phosphate <=> D-glucose-6-phosphate  (cytosol)
   Genes: OCPOBL_10225 or OCPOBL_27565

2. D-Ribose 1,5-phosphomutase, EC 5.4.2.7, 2.7.5.6
   Ribose 1-phosphate <=> ribose-5-phosphate  (cytosol)
   Genes: OCPOBL_01115 or OCPOBL_10225 or OCPOBL_11070 or OCPOBL_15870 or OCPOBL_27565

3. alpha-D-Hexose 1-phosphate 1,6-phosphomutase, EC 5.4.2.2, 2.7.5.1
   alpha-D-Hexose 1-phosphate <=> alpha-D-Hexose 6-phosphate  (cytosol)
   Genes: OCPOBL_10225 or OCPOBL_27565

4. alpha-D-glucose 1,6-phosphomutase, EC 5.4.2.2, 2.7.5.1
   Glucose-1-phosphate <=> beta-D-Glucose 6-phosphate  (cytosol)
   Genes: OCPOBL_10225 or OCPOBL_27565

5. D-Ribose 1,5-phosphomutase, EC 5.4.2.7, 2.7.5.6
   Ribose 1-phosphate <=> alpha-D-Ribose 5-phosphate  (cytosol)
   Genes: OCPOBL_01115 or OCPOBL_10225 or OCPOBL_11070 or OCPOBL_15870 or OCPOBL_27565